Tyrosine metabolism in Staphylococcus aureus M0695
Subsystem of AGORA2 Staphylococcus aureus M0695, a genome-scale metabolic model of Staphylococcus aureus M0695, version 2.01. It holds 3 reactions and 4 genes.

1. prephenate dehydrogenase (PPND), EC 1.3.1.12
   NAD+ + Prephenate → 3-(4-hydroxyphenyl)pyruvate + CO2 + NADH  (cytosol)
   Genes: 1213725.3.1261_15.peg

2. Tyrosine Transaminase (TYRTA), EC 2.6.1.1, 2.6.1.5, 2.6.1.57, 2.6.1.9
   2-Oxoglutarate + L-tyrosine ⇌ 3-(4-hydroxyphenyl)pyruvate + L-glutamate  (cytosol)
   Genes: 1213725.3.1830_21.peg or 1213725.3.690_17.peg

3. PrephenateNADP+ oxidoreductase(decarboxylating) (PPND2), EC 1.3.1.13
   NADP+ + Prephenate → 3-(4-hydroxyphenyl)pyruvate + CO2 + NADPH  (cytosol)
   Genes: B461_RS14435